One subsystem of AGORA2 Helicobacter pylori Hp P 3b, a genome-scale metabolic model of Helicobacter pylori Hp P 3b, version 2.01: 15 reactions and 17 genes.
Reactions are grouped by the subsystem they have in other AGORA2 strains.

reaction | equation | compartment | EC | gene rule | PMID
aconitase (half-reaction A, Citrate hydro-lyase) | Citrate ⇌ cis-Aconitate + H2O | cytoplasm | 4.2.1.3 | AYS51_RS04165 | -
aconitase (half-reaction B, Isocitrate hydro-lyase) | cis-Aconitate + H2O ⇌ Isocitrate | cytoplasm | 4.2.1.3 | AYS51_RS04165 | -
Isocitrate Dehydrogenase (NADP) | Isocitrate + NADP+ → 2-Oxoglutarate + CO2 + NADPH | cytoplasm | 1.1.1.42 | 992100.3.18_7.peg | -
2-oxoglutarate synthase (rev) | CO2 + Reduced ferredoxin + Succinyl-CoA ⇌ 2-Oxoglutarate + CoA + Oxidized ferredoxin + H+ | cytoplasm | 1.2.7.3 | 992100.3.578_16.peg or 992100.3.579_14.peg or 992100.3.580_15.peg or 992100.3.581_17.peg | -
Oxaloacetate synthase, reversible | Citrate + CoA + H+ ⇌ Acetyl-CoA + H2O + Oxaloacetate | cytoplasm | 2.3.3.1, 2.3.3.3, 4.1.3.7 | 992100.3.17.peg | -
(S)-Malate:FAD oxidoreductase | FAD + L-malate ⇌ FADH2 + Oxaloacetate | cytoplasm | 1.1.5.4 | AYS51_RS00365 or WP_000061402.1 | -
ITP oxaloacetate carboxy lyase adding ITP phosphoenolpyruvate forming, irreversible | ITP(3-) + Oxaloacetate → CO2 + IDP(3-) + Phosphoenolpyruvate | cytoplasm | - | AYS51_RS04475 | -
succinate dehyrdogenase | FADH2 + Ubiquinone-8 ⇌ FAD + Ubiquinol-8 | cytoplasm | 1.3.99.1 | AYS51_RS00905 and AYS51_RS00900 | -
fumarate reductase | Fumarate + Menaquinol 8 → Menaquinone 8 + Succinate | cytoplasm | 1.3.99.1 | 992100.3.197_22.peg or 992100.3.198_25.peg | -
Malate dehydrogenase (menaquinone 8 as acceptor) | L-malate + Menaquinone 8 → Menaquinol 8 + Oxaloacetate | cytoplasm | 1.1.5.4 | 992100.3.82_40.peg | -
succinate dehydrogenase | FAD + Succinate ⇌ FADH2 + Fumarate | cytoplasm | 1.3.5.2 | (unknown gene and AYS51_RS00905 and AYS51_RS00900) or WP_000706029.1 | -
fumarate reductase | 2-Demethylmenaquinol 8 + Fumarate → 2-Demethylmenaquinone 8 + Succinate | cytoplasm | 1.3.99.1 | 992100.3.197_22.peg or 992100.3.198_25.peg | -
fumarate reductase | Fumarate + Ubiquinol-8 → Ubiquinone-8 + Succinate | cytoplasm | 1.3.99.1 | - | -
Fumarase | Fumarate + H2O ⇌ L-malate | cytoplasm | 4.2.1.2 | 992100.3.1345_36.peg | -
Malate dehydrogenase (ubiquinone 8 as acceptor) | L-malate + Ubiquinone-8 → Oxaloacetate + Ubiquinol-8 | cytoplasm | 1.1.5.4 | 992100.3.82_40.peg | -

Genes: AYS51_RS04165, 992100.3.197_22.peg, 992100.3.198_25.peg, 992100.3.1345_36.peg, 992100.3.18_7.peg, AYS51_RS00365, WP_000061402.1, 992100.3.82_40.peg, AYS51_RS04475, 992100.3.17.peg, 992100.3.578_16.peg, 992100.3.579_14.peg, 992100.3.580_15.peg, 992100.3.581_17.peg, AYS51_RS00905, AYS51_RS00900, WP_000706029.1

Subsystem: Citric acid cycle